AGORA2 Acinetobacter calcoaceticus ANC 3811: Pyrimidine synthesis
Organism: Acinetobacter calcoaceticus ANC 3811
9 reactions and 18 genes.

1. Carbamoyl-Phosphate Synthase (Glutamine-Hydrolysing), EC 6.3.5.5
   2 ATP + L-glutamine + H2O + Bicarbonate → 2 ADP + Carbamoyl phosphate + L-glutamate + 2 H+ + phosphate  (cytosol)
   Genes: 1217690.3.260_1.peg or 1217690.3.261_4.peg

2. aspartate carbamoyltransferase, EC 2.1.3.2
   L-aspartate + Carbamoyl phosphate → N-Carbamoyl-L-aspartate + H+ + phosphate  (cytosol)
   Genes: 1217690.3.1949_5.peg

3. Dihydroorotase, EC 3.5.2.3
   (S)-dihydroorotate + H2O ⇌ N-Carbamoyl-L-aspartate + H+  (cytosol)
   Genes: 1217690.3.1948_6.peg or 1217690.3.2039_6.peg

4. CTP Synthase (Glutamine), EC 6.3.4.2
   ATP + L-glutamine + H2O + UTP → ADP + CTP + L-glutamate + 2 H+ + phosphate  (cytosol)
   Genes: 1217690.3.1042_19.peg

5. dihydoorotic acid dehydrogenase (quinone8), EC 1.3.5.2
   (S)-dihydroorotate + Ubiquinone-8 → Orotate + Ubiquinol-8  (cytosol)
   Genes: 1217690.3.630_7.peg

6. Orotidine-5-phosphate pyrophosphate phosphoribosyltransferase, EC 2.4.2.10
   Orotate + 5-Phospho-alpha-D-ribose 1-diphosphate → Orotidine 5-phosphate + Diphosphate  (cytosol)
   Genes: 1217690.3.3202_13.peg

7. Orotidine-5-Phosphate Decarboxylase, EC 4.1.1.23
   H+ + Orotidine 5-phosphate → CO2 + UMP  (cytosol)
   Genes: 1217690.3.1411_14.peg

8. dihydroorotic acid (menaquinone-8), EC 1.3.5.2
   (S)-dihydroorotate + Menaquinone 8 → Menaquinol 8 + Orotate  (cytosol)
   Genes: 1217690.3.630_7.peg

9. yUMP synthetase, EC 4.2.1.70
   alpha-D-Ribose 5-phosphate + uracil ⇌ H2O + Pseudouridine 5-phosphate  (cytosol)
   Genes: (F935_RS17045 and (F935_RS02255 or F935_RS13190)) or ((F935_RS02325 or F935_RS14825) and F935_RS04085 and F935_RS11370 and unknown gene and F935_RS13300 and F935_RS11515)

Genes: 1217690.3.1949_5.peg, 1217690.3.260_1.peg, 1217690.3.261_4.peg, 1217690.3.1042_19.peg, 1217690.3.630_7.peg, 1217690.3.1948_6.peg, 1217690.3.2039_6.peg, 1217690.3.1411_14.peg, 1217690.3.3202_13.peg, F935_RS17045, F935_RS02255, F935_RS13190, F935_RS02325, F935_RS14825, F935_RS04085, F935_RS11370, F935_RS13300, F935_RS11515